One subsystem of AGORA2 Escherichia coli B354, a genome-scale metabolic model of Escherichia coli B354, version 2.01: 3 reactions and 8 genes.

1. Superoxide Dismutase, EC 1.15.1.1
   2 H+ + 2 superoxide → Hydrogen peroxide + O2  (cytosol)
   Genes: ECEG_RS00495 or ECEG_RS12440 or ECEG_RS12490 or WP_001297064.1 or WP_001296937.1
   KEGG R00275; MetaNetX MNXR104498

2. hydrogen peroxide reductase (thioredoxin), EC 1.11.1.7
   Hydrogen peroxide + Reduced thioredoxin → 2 H2O + Oxidized thioredoxin  (cytosol)
   Genes: ECEG_RS01110
   MetaNetX MNXR84323

3. Hydrogen-Peroxide:Hydrogen-Peroxide Oxidoreductase Ec:1.11.1.6
   2 Hydrogen peroxide → 2 H2O + O2  (cytosol)
   Genes: (ECEG_RS12075 or ECEG_RS00315) or (ECEG_RS12075 or ECEG_RS00315)
   MetaNetX MNXR1045

Genes: ECEG_RS00495, ECEG_RS12440, ECEG_RS12490, WP_001297064.1, WP_001296937.1, ECEG_RS01110, ECEG_RS12075, ECEG_RS00315

Subsystem: ROS detoxification